One subsystem of Gut microbiome atlas model msp_0343, a genome-scale metabolic model of [Clostridium] sp. CAG:413 (metagenomic species pangenome msp_0343): 3 reactions.
The model file names no subsystems; reactions are grouped by the subsystem or pathway that their identifiers have in BiGG, VMH, KEGG or MetaCyc, so a group may be only a fragment of its pathway.

reaction | equation | compartment | EC | gene rule | PMID
Selenomethionine methanethiol-lyase (deaminating) | H2O + Selenomethionine <-> NH3 + 2-Oxobutyrate + Methaneselenol | cytosol | 4.4.1.11 | - | -
Selenocystathionine L-homocysteine-lyase (deaminating) | H2O + Selenocystathionine -> NH3 + Pyruvate + Selenohomocysteine | cytosol | 4.4.1.8 | - | -
Hydrogen selenide:NADP+ oxidoreductase | 3 NADPH + 3 H+ + Selenite -> 3 H2O + 3 NADP + Selenide | cytosol | 1.8.1.- | - | -

Subsystem: Selenocompound metabolism